One subsystem of Path2Models BMID000000141459, a genome-scale metabolic model of Escherichia coli O111:H- (strain 11128 / EHEC): 14 reactions and 31 genes.
The model assigns no subsystems; reactions are grouped by the KEGG pathway of their KEGG reaction, so a group may be only a fragment of its pathway. Arrows are two-way because the pipeline did not curate directions.

1. L-ribulose-5-phosphate 4-epimerase, EC 5.1.3.4
   D-xylulose 5-phosphate(2-) ⇌ L-ribulose 5-phosphate(2-)  (intracellular)
   Genes: ECO111_0063 or ECO111_4403 or ECO111_5016 or MetaCyc_GJCW_63_MONOMER or MetaCyc_GJCW_4557_MONOMER or MetaCyc_GJCW_5209_MONOMER

2. L-ribulose-5-phosphate 3-epimerase, EC 5.-.-.-, 5.1.3.1, 5.1.3.22
   L-xylulose 5-phosphate(2-) ⇌ L-ribulose 5-phosphate(2-)  (intracellular)
   Genes: ECO111_4402 or ECO111_5017 or MetaCyc_GJCW_4556_MONOMER or MetaCyc_GJCW_5210_MONOMER

3. 3-Dehydro-L-gulonate:NADP+ 2-oxidoreductase, EC 1.1.1.130
   H(+) + NADPH + 2,3-diketogulonate ⇌ NADP(+) + 3-dehydro-L-gulonate  (intracellular)
   Genes: ECO111_4395

4. ATP:3-dehydro-L-gulonate 6-phosphotransferase, EC 2.7.1.53
   H(+) + 3-dehydro-L-gulonate 6-phosphate + ADP ⇌ ATP + 3-dehydro-L-gulonate  (intracellular)
   Genes: ECO111_4400

5. 3-Dehydro-L-gulonate:NAD+ 2-oxidoreductase, EC 1.1.1.130
   H(+) + NADH(2-) + 2,3-diketogulonate ⇌ 3-dehydro-L-gulonate + NAD(+)  (intracellular)
   Genes: ECO111_4395

6. UDP-glucose:NAD+ 6-oxidoreductase, EC 1.1.1.22
   H2O + UDP-D-glucose(2-) + 2 NAD(+) ⇌ 3 H(+) + 2 NADH(2-) + UDP-alpha-D-glucuronate(3-)  (intracellular)
   Genes: ECO111_2754 or MetaCyc_GJCW_2843_MONOMER

7. R07671, EC 2.7.1.69
   ascorbate + Protein N(pi)-phospho-L-histidine ⇌ Protein histidine + L-ascorbate-6-phosphate  (intracellular)
   Genes: ECO111_0130 or ECO111_5019 or ECO111_5020 or ECO111_5021

8. R07677, EC 3.1.1.-
   H2O + L-ascorbate-6-phosphate ⇌ H(+) + 3-dehydro-L-gulonate 6-phosphate  (intracellular)
   Genes: ECO111_5022 or MetaCyc_GJCW_5215_MONOMER

9. 3-dehydro-L-gulonate-6-phosphate carboxy-lyase, EC 4.1.1.85
   H(+) + 3-dehydro-L-gulonate 6-phosphate ⇌ L-xylulose 5-phosphate(2-) + CO(2)  (intracellular)
   Genes: ECO111_4401 or ECO111_5018 or MetaCyc_GJCW_4555_MONOMER or MetaCyc_GJCW_5211_MONOMER

10. R03277, EC 4.1.2.20
   pyruvate + 2-hydroxy-3-oxopropanoate ⇌ 2-dehydro-3-deoxy-D-glucarate(2-)  (intracellular)
   Genes: ECO111_3948

11. D-glucarate hydro-lyase, EC 4.2.1.40
   H2O + 2-dehydro-3-deoxy-D-glucarate(2-) ⇌ D-glucarate  (intracellular)
   Genes: ECO111_3512

12. D-Glucarate hydro-lyase, EC 4.2.1.40
   H2O + 5-dehydro-4-deoxy-D-glucarate(2-) ⇌ D-glucarate  (intracellular)
   Genes: ECO111_3512 or MetaCyc_GJCW_3631_MONOMER or MetaCyc_GJCW_3632_MONOMER

13. 5-Dehydro-4-deoxy-D-glucarate tartronate-semialdehyde-lyase, EC 4.1.2.20
   pyruvate + 2-hydroxy-3-oxopropanoate ⇌ 5-dehydro-4-deoxy-D-glucarate(2-)  (intracellular)
   Genes: ECO111_3948 or MetaCyc_GJCW_4086_MONOMER

14. galactarate hydro-lyase (5-dehydro-4-deoxy-D-glucarate-forming), EC 4.2.1.42
   H2O + 5-dehydro-4-deoxy-D-glucarate(2-) ⇌ D-galactarate  (intracellular)
   Genes: ECO111_3950 or MetaCyc_GJCW_4088_MONOMER

Subsystem: Ascorbate and aldarate metabolism